One subsystem of Luo2022 - iLJ1162-genome-scale metabolic network Shewanella oneidensis MR-1 (matthew169169/aivc), a genome-scale metabolic model of Shewanella oneidensis MR-1: 10 reactions and 8 genes.
The model file names no subsystems; reactions are grouped by the subsystem or pathway that their identifiers have in BiGG, VMH, KEGG or MetaCyc, so a group may be only a fragment of its pathway.

1. Hydorogen-peroxide:hydrogen-peroxide oxidoreductase, EC 1.11.1.21, 1.11.1.6
   4 O2 + 2 3-Hydroxyanthranilate → 2 H2O2 + 2 H+ + 2 O2- + Cinnavalininate  (cytosol)
   Genes: SO_1070 or SO_4405 or SO_0725 or 211586.77.peg.1666

2. 5-Hydroxykynurenamine decarboxy-lyase, EC 4.1.1.28
   H+ + 5-Hydroxykynurenine → CO2 + 5-Hydroxykynurenamine  (cytosol)
   Genes: SO_0274

3. L-Tryptophan decarboxy-lyase, EC 4.1.1.28
   L-Tryptophan + H+ → CO2 + Tryptamine  (cytosol)
   Genes: SO_0274

4. rxn03366, EC 1.2.1.-
   NADPH + 2 H+ + 5-(2'-Carboxyethyl)-4,6-dihydroxypicolinate → H2O + NADP + 5-(2'-Formylethyl)-4,6-dihydroxypicolinate  (cytosol)
   Genes: SO_3070

5. rxn03365, EC 1.2.1.-
   NADH + 2 H+ + 5-(2'-Carboxyethyl)-4,6-dihydroxypicolinate → H2O + NAD + 5-(2'-Formylethyl)-4,6-dihydroxypicolinate  (cytosol)
   Genes: SO_3070

6. 5-Hydroxy-L-tryptophan decarboxy-lyase, EC 4.1.1.28
   H+ + 5-Hydroxy-L-tryptophan → CO2 + Serotonin  (cytosol)
   Genes: SO_0274

7. Indole-3-acetamide amidohydrolase, EC 3.5.1.4
   H2O + Indole-3-acetamide → NH3 + Indoleacetate  (cytosol)
   Genes: SO_4092

8. L-tryptophan:oxygen 2,3-oxidoreductase (decyclizing), EC 1.13.11.52
   O2 + L-Tryptophan → N-Formylkynurenine  (cytosol)
   Genes: SO_4414

9. N-Formyl-L-kynurenine amidohydrolase, EC 3.5.1.9
   H2O + N-Formylkynurenine ⇌ Formate + H+ + L-Kynurenine  (cytosol)

10. L-Kynurenine hydrolase, EC 3.7.1.3
   H2O + L-Kynurenine → L-Alanine + H+ + Anthranilate  (cytosol)

Genes: SO_1070, SO_4405, SO_0725, 211586.77.peg.1666, SO_0274, SO_3070, SO_4092, SO_4414

Subsystem: Tryptophan metabolism